# Lysine biosynthesis - Brevundimonas sp. GW460-12-10-14-LB2
KEGG pathway brg00300
Organism: Brevundimonas sp. GW460-12-10-14-LB2 (Prokaryotes > Bacteria > Alphaproteobacteria > Brevundimonas)
Genes are placed on KEGG's reference pathway by orthology. The organism may not use every step.
Class: Metabolism > Amino acid metabolism

Lysine biosynthesis, succinyl-DAP pathway, aspartate => lysine (module M00016, complete in this genome):
Step 1: L-Aspartate => 4-Phospho-L-aspartate. ATP + L-Aspartate <=> ADP + 4-Phospho-L-aspartate (R00480, EC 2.7.2.4). Catalysed by aspartate kinase: A4249_14495.
Step 2: 4-Phospho-L-aspartate => L-Aspartate 4-semialdehyde. L-Aspartate 4-semialdehyde + Orthophosphate + NADP+ <=> 4-Phospho-L-aspartate + NADPH + H+ (R02291, EC 1.2.1.11). Catalysed by aspartate-semialdehyde dehydrogenase: A4249_12350, A4249_12695.
Step 3: L-Aspartate 4-semialdehyde => (2S,4S)-4-Hydroxy-2,3,4,5-tetrahydrodipicolinate. L-Aspartate 4-semialdehyde + Pyruvate <=> (2S,4S)-4-Hydroxy-2,3,4,5-tetrahydrodipicolinate + H2O (R10147, EC 4.3.3.7). Catalysed by 4-hydroxy-tetrahydrodipicolinate synthase: A4249_05480.
Step 4: (2S,4S)-4-Hydroxy-2,3,4,5-tetrahydrodipicolinate => 2,3,4,5-Tetrahydrodipicolinate. 2,3,4,5-Tetrahydrodipicolinate + NAD+ + H2O <=> (2S,4S)-4-Hydroxy-2,3,4,5-tetrahydrodipicolinate + NADH + H+ (R04198, EC 1.17.1.8). Catalysed by 4-hydroxy-tetrahydrodipicolinate reductase: A4249_13650. Alternatively: 2,3,4,5-Tetrahydrodipicolinate + NADP+ + H2O <=> (2S,4S)-4-Hydroxy-2,3,4,5-tetrahydrodipicolinate + NADPH + H+ (R04199, EC 1.17.1.8). Catalysed by 4-hydroxy-tetrahydrodipicolinate reductase: A4249_13650.
Step 5: 2,3,4,5-Tetrahydrodipicolinate => N-Succinyl-2-L-amino-6-oxoheptanedioate. Succinyl-CoA + 2,3,4,5-Tetrahydrodipicolinate + H2O <=> CoA + N-Succinyl-2-L-amino-6-oxoheptanedioate (R04365, EC 2.3.1.117). Catalysed by 2,3,4,5-tetrahydropyridine-2,6-dicarboxylate N-succinyltransferase: A4249_12960.
Step 6: N-Succinyl-2-L-amino-6-oxoheptanedioate <=> N-Succinyl-LL-2,6-diaminoheptanedioate. N-Succinyl-LL-2,6-diaminoheptanedioate + 2-Oxoglutarate <=> N-Succinyl-2-L-amino-6-oxoheptanedioate + L-Glutamate (R04475, EC 2.6.1.17). Catalysed by acetylornithine/N-succinyldiaminopimelate aminotransferase: A4249_11930.
Step 7: N-Succinyl-LL-2,6-diaminoheptanedioate => LL-2,6-Diaminoheptanedioate. N-Succinyl-LL-2,6-diaminoheptanedioate + H2O <=> Succinate + LL-2,6-Diaminoheptanedioate (R02734, EC 3.5.1.18). Catalysed by succinyl-diaminopimelate desuccinylase: A4249_11975.
Step 8: LL-2,6-Diaminoheptanedioate <=> meso-2,6-Diaminoheptanedioate (R02735, EC 5.1.1.7). Catalysed by diaminopimelate epimerase: A4249_13295.
Step 9: meso-2,6-Diaminoheptanedioate => L-Lysine. meso-2,6-Diaminoheptanedioate <=> L-Lysine + CO2 (R00451, EC 4.1.1.20). Catalysed by diaminopimelate decarboxylase: A4249_12550.

Further reactions:
  meso-2,6-Diaminoheptanedioate => UDP-N-acetylmuramoyl-L-alanyl-gamma-D-glutamyl-meso-2,6-diaminopimelate. ATP + UDP-N-acetylmuramoyl-L-alanyl-D-glutamate + meso-2,6-Diaminoheptanedioate <=> ADP + Orthophosphate + UDP-N-acetylmuramoyl-L-alanyl-gamma-D-glutamyl-meso-2,6-diaminopimelate (R02788, EC 6.3.2.13). Catalysed by UDP-N-acetylmuramoyl-L-alanyl-D-glutamate--2,6-diaminopimelate ligase: A4249_01500.
  UDP-N-acetylmuramoyl-L-alanyl-gamma-D-glutamyl-meso-2,6-diaminopimelate => UDP-N-acetylmuramoyl-L-alanyl-D-glutamyl-6-carboxy-L-lysyl-D-alanyl-D-alanine. ATP + UDP-N-acetylmuramoyl-L-alanyl-gamma-D-glutamyl-meso-2,6-diaminopimelate + D-Alanyl-D-alanine <=> ADP + Orthophosphate + UDP-N-acetylmuramoyl-L-alanyl-D-glutamyl-6-carboxy-L-lysyl-D-alanyl-D-alanine (R04617, EC 6.3.2.10). Catalysed by UDP-N-acetylmuramoyl-tripeptide--D-alanyl-D-alanine ligase: A4249_01505.
  L-Homoserine <=> L-Aspartate 4-semialdehyde. L-Homoserine + NAD+ <=> L-Aspartate 4-semialdehyde + NADH + H+ (R01773, EC 1.1.1.3). Catalysed by homoserine dehydrogenase: A4249_00005.
  L-Homoserine <=> L-Aspartate 4-semialdehyde. L-Homoserine + NADP+ <=> L-Aspartate 4-semialdehyde + NADPH + H+ (R01775, EC 1.1.1.3). Catalysed by homoserine dehydrogenase: A4249_00005.

Modules complete in this genome:
  Lysine biosynthesis, succinyl-DAP pathway, aspartate => lysine (M00016)
